Path2Models BMID000000140525: Fructose and mannose metabolism
Organism: Klebsiella pneumoniae subsp. pneumoniae (strain ATCC 700721 / MGH 78578)
28 reactions and 58 genes.
The model assigns no subsystems; reactions are grouped by the KEGG pathway of their KEGG reaction, so a group may be only a fragment of its pathway. Arrows are two-way because the pipeline did not curate directions.

reaction | equation | compartment | EC | gene rule | PMID
D-fructose-1,6-bisphosphate D-glyceraldehyde-3-phosphate-lyase (glycerone-phosphate-forming) | D-fructofuranose 1,6-bisphosphate(4-) <=> D-glyceraldehyde 3-phosphate + glycerone phosphate | intracellular | 4.1.2.13 | KPN_00349 or KPN_02549 or KPN_03354 or KPN_04196 | -
D-glyceraldehyde-3-phosphate aldose-ketose-isomerase | glycerone phosphate <=> D-glyceraldehyde 3-phosphate | intracellular | 5.3.1.1 | KPN_01120 or KPN_04005 | -
D-Fructose 1-phosphate D-glyceraldehyde-3-phosphate-lyase | D-glyceraldehyde + glycerone phosphate <=> D-fructofuranose 1-phosphate(2-) | intracellular | 4.1.2.13 | KPN_00349 or KPN_02549 or KPN_03354 or KPN_04196 | -
Protein-N(pai)-phosphohistidine:sugar N(pai)-phosphotransferase | 2 H(+) + Protein histidine + D-fructofuranose 1-phosphate(2-) <=> beta-D-fructofuranose + Protein N(pi)-phospho-L-histidine | intracellular | 2.7.1.69 | KPN_01741 or KPN_01742 or KPN_01743 or KPN_02598 or KPN_02600 or KPN_03545 | -
Protein-N(pai)-phosphohistidine:sugar N(pai)-phosphotransferase | 2 H(+) + Protein histidine + D-sorbitol-6-phosphate <=> D-mannitol + Protein N(pi)-phospho-L-histidine | intracellular | 2.7.1.69 | KPN_03942 | -
Protein-N(pai)-phosphohistidine:sugar N(pai)-phosphotransferase | 2 H(+) + D-mannopyranose 6-phosphate(2-) + Protein histidine <=> D-mannopyranose + Protein N(pi)-phospho-L-histidine | intracellular | 2.7.1.69 | KPN_00549 or KPN_00550 or KPN_00551 or KPN_00552 or KPN_02333 or KPN_02334 or KPN_02335 or KPN_04802 or KPN_04803 or KPN_04804 or KPN_04805 | -
Protein-N(pai)-phosphohistidine:sugar N(pai)-phosphotransferase | 2 H(+) + D-glucitol 6-phosphate + Protein histidine <=> D-glucitol + Protein N(pi)-phospho-L-histidine | intracellular | 2.7.1.69 | KPN_01124 or KPN_02952 or KPN_02953 or KPN_03037 or KPN_03038 or KPN_03039 | -
Protein-N(pai)-phosphohistidine:sugar N(pai)-phosphotransferase | 2 H(+) + Protein histidine + L-sorbose 1-phosphate <=> L-sorbopyranose + Protein N(pi)-phospho-L-histidine | intracellular | 2.7.1.69 | KPN_04403 or KPN_04404 or KPN_04405 or KPN_04406 | -
ATP:D-mannose 6-phosphotransferase | H(+) + D-mannopyranose 6-phosphate(2-) + ADP <=> D-mannopyranose + ATP | intracellular | 2.7.1.1, 2.7.1.7 | KPN_00549 or KPN_00550 or KPN_00551 or KPN_00552 or KPN_02333 or KPN_02334 or KPN_02335 or KPN_04802 or KPN_04803 or KPN_04804 or KPN_04805 | -
D-Mannitol:NAD+ 2-oxidoreductase | H(+) + NADH(2-) + beta-D-fructofuranose <=> D-mannitol + NAD(+) | intracellular | 1.1.1.11, 1.1.1.67 | KPN_02543 | -
D-Mannitol-1-phosphate:NAD+ 5-oxidoreductase | H(+) + NADH(2-) + beta-D-fructofuranose 6-phosphate(2-) <=> NAD(+) + D-sorbitol-6-phosphate | intracellular | 1.1.1.140, 1.1.1.17 | KPN_03943 | -
D-sorbitol-6-phosphate:NAD 2-oxidoreductase | H(+) + NADH(2-) + beta-D-fructofuranose 6-phosphate(2-) <=> D-glucitol 6-phosphate + NAD(+) | intracellular | 1.1.1.140 | KPN_03040 or KPN_04407 | -
alpha-D-Glucose aldose-ketose-isomerase | alpha-D-glucose <=> beta-D-fructofuranose | intracellular | 5.3.1.5 | KPN_03929 | -
ATP:D-fructose 6-phosphotransferase | H(+) + ADP + beta-D-fructofuranose 6-phosphate(2-) <=> beta-D-fructofuranose + ATP | intracellular | 2.7.1.1, 2.7.1.4 | KPN_00337 or KPN_00516 or KPN_03076 | -
ATP:D-fructose 1-phosphotransferase | H(+) + ADP + D-fructofuranose 1-phosphate(2-) <=> beta-D-fructofuranose + ATP | intracellular | 2.7.1.3 | KPN_01741 or KPN_01742 or KPN_01743 or KPN_02598 or KPN_02600 or KPN_03545 | -
ATP:D-fructose-1-phosphate 6-phosphotransferase | H(+) + D-fructofuranose 1,6-bisphosphate(4-) + ADP <=> ATP + D-fructofuranose 1-phosphate(2-) | intracellular | 2.7.1.56 | KPN_02599 | -
L-Rhamnulose-1-phosphate lactaldehyde-lyase | (S)-lactaldehyde + glycerone phosphate <=> L-rhamnulose 1-phosphate(2-) | intracellular | 4.1.2.19 | KPN_04211 | -
ATP:L-rhamnulose 1-phosphotransferase | H(+) + L-rhamnulose 1-phosphate(2-) + ADP <=> L-rhamnulose + ATP | intracellular | 2.7.1.5 | KPN_04213 | -
L-Rhamnose ketol-isomerase | L-rhamnulose <=> L-rhamnopyranose | intracellular | 5.3.1.14 | KPN_04212 | -
L-Fuculose-1-phosphate lactaldehyde-lyase | (S)-lactaldehyde + glycerone phosphate <=> L-fuculose 1-phosphate(2-) | intracellular | 4.1.2.17 | KPN_03151 | -
ATP:L-fuculose 1-phosphotransferase | H(+) + L-fuculose 1-phosphate(2-) + ADP <=> L-fuculose + ATP | intracellular | 2.7.1.51 | KPN_03154 | -
L-fucose aldose-ketose-isomerase | L-fuculose <=> L-fucose | intracellular | 5.3.1.25, 5.3.1.3 | KPN_03153 | -
ATP:D-fructose-6-phosphate 1-phosphotransferase | H(+) + D-fructofuranose 1,6-bisphosphate(4-) + ADP <=> ATP + beta-D-fructofuranose 6-phosphate(2-) | intracellular | 2.7.1.11 | KPN_02183 or KPN_03544 or KPN_04193 or KPN_04223 or KPN_04001 or KPN_04626 | -
D-Fructose-1,6-bisphosphate 1-phosphohydrolase | H2O + D-fructofuranose 1,6-bisphosphate(4-) <=> beta-D-fructofuranose 6-phosphate(2-) + phosphate | intracellular | 3.1.3.11 | KPN_04001 or KPN_04626 or KPN_02183 or KPN_03544 or KPN_04193 or KPN_04223 | -
D-mannose-6-phosphate aldose-ketose-isomerase | beta-D-fructofuranose 6-phosphate(2-) <=> D-mannopyranose 6-phosphate(2-) | intracellular | 5.3.1.8 | KPN_01515 | -
diphosphate:D-fructose-6-phosphate 1-phosphotransferase | H(+) + D-fructofuranose 1,6-bisphosphate(4-) + phosphate <=> diphosphate(3-) + beta-D-fructofuranose 6-phosphate(2-) | intracellular | 2.7.1.90 | KPN_02183 or KPN_03544 or KPN_04001 or KPN_04193 or KPN_04223 or KPN_04626 | -
R02261 | pyruvate + (S)-lactaldehyde <=> 2-dehydro-3-deoxy-L-rhamnonate | intracellular | 4.1.2.- | KPN_02650 | -
L-Rhamnonate hydro-lyase | H2O + 2-dehydro-3-deoxy-L-rhamnonate <=> L-rhamnonate | intracellular | 4.2.1.90 | KPN_02652 | -

Genes: KPN_00349, KPN_02549, KPN_03354, KPN_04196, KPN_01120, KPN_04005, KPN_02183, KPN_03544, KPN_04193, KPN_04223, KPN_04001, KPN_04626, KPN_01741, KPN_01742, KPN_01743, KPN_02598, KPN_02600, KPN_03545, KPN_03929, KPN_02543, KPN_03942, KPN_00549, KPN_00550, KPN_00551, KPN_00552, KPN_02333, KPN_02334, KPN_02335, KPN_04802, KPN_04803, KPN_04804, KPN_04805, KPN_00337, KPN_00516, KPN_03076, KPN_03943, KPN_01515, KPN_03040, KPN_04407, KPN_01124, KPN_02952, KPN_02953, KPN_03037, KPN_03038, KPN_03039, KPN_02599, KPN_04212, KPN_04213, KPN_04211, KPN_02652, KPN_02650, KPN_03154, KPN_03151, KPN_04403, KPN_04404, KPN_04405, KPN_04406, KPN_03153